One subsystem of iJV803_M_album_BG8_GEM (juanvillada/iJV803), a genome-scale metabolic model of an organism or community that the file does not name: 3 reactions and 1 gene.
The model file names no subsystems; reactions are grouped by the subsystem or pathway that their identifiers have in BiGG, VMH, KEGG or MetaCyc, so a group may be only a fragment of its pathway.

- NAD-c + 3-Hydroxy-OPC8-CoA-c <=> H-e + NADH-c + 3-Oxo-OPC8-CoA-c in the cytosol. rxn07680 (EC 1.1.1.211, 1.1.1.35), encoded by Malb_1471.
- NAD-c + 3-Hydroxy-OPC4-CoA-c <=> H-e + NADH-c + 3-Oxo-OPC4-CoA-c in the cytosol. rxn07688 (EC 1.1.1.211, 1.1.1.35), encoded by Malb_1471.
- NAD-c + 3-Hydroxy-OPC6-CoA-c <=> H-e + NADH-c + 3-Oxo-OPC6-CoA-c in the cytosol. rxn07684 (EC 1.1.1.211, 1.1.1.35), encoded by Malb_1471.

Subsystem: alpha-Linolenic acid metabolism